One subsystem of AGORA2 Cutibacterium acnes 6609, a genome-scale metabolic model of Cutibacterium acnes 6609, version 2.01: 17 reactions and 25 genes.

1. Hexosaminidase, EC 3.2.1.52
   N,N-diacetylchitobiose + H2O <=> 2 N-acetyl-D-glucosamine  (cytosol)
   Genes: TIB1ST10_RS08350 or WP_002525563.1 or TIB1ST10_RS10915
   MetaNetX MNXR5635

2. CDPglucose 4,6-hydro-lyase, EC 4.2.1.45
   CDPglucose => CDP-4-dehydro-6-deoxy-D-glucose + H2O  (cytosol)
   Genes: WP_073885329.1 or WP_002530777.1 or TIB1ST10_RS10920 or TIB1ST10_RS10925
   MetaNetX MNXR15051

3. UDPglucosamine 4-epimerase
   UDP-glucosamine <=> UDP-galactosamine  (cytosol)
   Genes: TIB1ST10_RS00330

4. UDP-N-Acetylglucosamine Diphosphorylase, EC 2.7.7.23
   N-Acetyl-D-glucosamine 1-phosphate + H+ + UTP => Diphosphate + UDP-N-acetyl-alpha-D-glucosamine(2-)  (cytosol)
   Genes: 1031709.3.565_5_4.peg or 1031709.3.979_5_4.peg
   MetaNetX MNXR105033

5. UDP-N-acetylglucosamine 2-epimerase, EC 5.1.3.14
   UDP-N-acetyl-alpha-D-glucosamine(2-) <=> UDP-N-acetyl-D-mannosamine  (cytosol)
   Genes: TIB1ST10_RS00755
   MetaNetX MNXR55976

6. beta-1,4-N-acetylmannosaminyltransferase, EC 2.4.1.187
   UDP-N-acetyl-D-mannosamine + Undecaprenyl diphospho N-acetyl-glucosamine <=> N-Acetyl-beta-D-mannosaminyl-1,4-N-acetyl-D- glucosaminyldiphosphoundecaprenol + H+ + UDP  (cytosol)
   MetaNetX MNXR71097

7. UDP-N-acetyl-D-glucosamine 2-epimerase (Hydrolysis), EC 3.2.1.183, 5.1.3.14, 5.1.3.7
   H2O + UDP-N-acetyl-alpha-D-glucosamine(2-) <=> N-acetyl-D-mannosamine + H+ + UDP  (cytosol)
   Genes: TIB1ST10_RS00755
   KEGG R00414; MetaNetX MNXR105025

8. N-acetylneuraminate synthase, EC 2.5.1.56, 4.1.3.19
   N-acetyl-D-mannosamine + H2O + Phosphoenolpyruvate => N-acetylneuraminate + phosphate  (cytosol)
   Genes: WP_002531063.1
   MetaNetX MNXR26433

9. N-Acetyl-D-Mannosamine Kinase, EC 2.7.1.60
   N-acetyl-D-mannosamine + ATP => N-acetyl-D-mannosamine 6-phosphate(2-) + ADP + H+  (cytosol)
   Genes: TIB1ST10_RS00415
   Rhea 25256; KEGG R02705; MetaNetX MNXR95805

10. N-Acetylneuraminate 9-Phosphate Pyruvate-Lyase (Pyruvate-Phosphorylating), EC 2.5.1.57
   N-acetyl-D-mannosamine 6-phosphate(2-) + H2O + Phosphoenolpyruvate => N-Acetylneuraminate 9-phosphate + phosphate  (cytosol)
   Genes: WP_002531063.1
   MetaNetX MNXR95288

11. N-acetylmannosamine 6-phosphate epimerase, EC 5.1.3.9
   N-acetyl-D-mannosamine 6-phosphate(2-) <=> N-acetyl-D-glucosamine 6-phosphate(2-)  (cytosol)
   Genes: WP_002531203.1 or WP_002518076.1 or TIB1ST10_RS01520 or TIB1ST10_RS10070
   MetaNetX MNXR81674

12. N-Acetylglucosamine-6-Phosphate Deacetylase, EC 3.5.1.25
   N-acetyl-D-glucosamine 6-phosphate(2-) + H2O => Acetate + D-Glucosamine 6-phosphate  (cytosol)
   Genes: WP_002516723.1 or TIB1ST10_RS02455
   Rhea 22939; KEGG R02059; MetaNetX MNXR95528

13. Glucosamine-6-Phosphate Deaminase, EC 3.5.99.6
   D-Glucosamine 6-phosphate + H2O => D-Fructose 6-phosphate + Ammonium  (cytosol)
   Genes: WP_002513215.1 or TIB1ST10_RS02415
   Rhea 12175; KEGG R00765; MetaNetX MNXR99905

14. Glutamine-Fructose-6-Phosphate Transaminase, EC 2.6.1.16
   D-Fructose 6-phosphate + L-glutamine => D-Glucosamine 6-phosphate + L-glutamate  (cytosol)
   Genes: 1031709.3.1894.peg
   MetaNetX MNXR100107

15. N-Acetyl-D-mannosamine 6-phosphate hydrolase
   N-acetyl-D-mannosamine + phosphate <=> N-acetyl-D-mannosamine 6-phosphate(2-) + H2O  (cytosol)
   Genes: WP_032496525.1

16. UDP-N-Acetylglucosamine 4-Epimerase, EC 5.1.3.7
   UDP-N-acetyl-alpha-D-glucosamine(2-) <=> UDP-N-acetyl-D-galactosamine(2-)  (cytosol)
   Genes: TIB1ST10_RS00330
   MetaNetX MNXR55978

17. UDP-N-acetylglucosamine 1-carboxyvinyltransferase (EC 2.5.1.7)
   Phosphoenolpyruvate + UDP-N-acetyl-alpha-D-glucosamine(2-) <=> phosphate + UDP-N-acetyl-3-O-(1-carboxyvinyl)-D-glucosamine  (cytosol)
   Genes: TIB1ST10_RS06190 or WP_002516796.1
   MetaNetX MNXR55980

Subsystem: Aminosugar metabolism